One subsystem of blankName (SysBioChalmers/Yarrowia_Multifactor), a genome-scale metabolic model of Yarrowia lipolytica CLIB122: 4 reactions and 3 genes.

- NAD [mitochondrion] + 2-oxoadipic acid [mitochondrion] + CoA [mitochondrion] + 404.796 prot_Q6CDN6 [cytoplasm] => glutaryl-CoA [mitochondrion] + NADH [mitochondrion] + CO2 [mitochondrion]. 2-oxoadipate dehydrogenase, encoded by YALI0B22550g.
- crotonoyl-CoA [mitochondrion] + H2O [mitochondrion] + 1.62349 prot_Q6C0L1 [cytoplasm] => (S)-3-hydroxybutanoyl-CoA [mitochondrion]. crotonyl-CoA hydratase, encoded by YALI0F23749g.
- (S)-3-hydroxybutanoyl-CoA [mitochondrion] + 2.04165 prot_Q6C0L1 [cytoplasm] => crotonoyl-CoA [mitochondrion] + H2O [mitochondrion]. crotonyl-CoA hydratase (reversible), encoded by YALI0F23749g.
- (S)-3-hydroxybutanoyl-CoA [mitochondrion] + NAD [mitochondrion] + 0.881552 prot_Q6CF43 [cytoplasm] => acetoacetyl-CoA [mitochondrion] + H+_p+1 [mitochondrion] + NADH [mitochondrion]. (S)-3-Hydroxybutanoyl-CoA oxidoreductase, encoded by YALI0B10406g.

Genes: YALI0B22550g, YALI0F23749g, YALI0B10406g

Subsystem: Lysine degradation